4-hydroxymandelate degradation in an organism or community that the file does not name
Subsystem of Oscillatoria-nigro-viridis (paromita98/RECONSTRUCTION-OF-GENOME-SCALE-METABOLIC-MODEL), a genome-scale metabolic model of an organism or community that the file does not name. It holds 3 reactions and 3 genes.

1. 4-hydroxybenzaldehyde:NAD+ oxidoreductase, EC 1.2.1.28
   H2O + NAD + p-Hydroxybenzaldehyde <-> 2 H+ + NADH + 4-Hydroxybenzoate  (cytosol)
   Genes: NC_019729_1_3263747_3262245

2. 4-hydroxybenzoate,NADPH:oxygen oxidoreductase (3-hydroxylating), EC 1.14.13.2
   H+ + O2 + NADPH + 4-Hydroxybenzoate -> H2O + NADP + Protocatechuate  (cytosol)
   Genes: NC_019729_1_3871774_3870389 or NC_019729_1_6920296_6921609

3. 3-hydroxybenzaldehyde:NAD+ oxidoreductase, EC 1.2.1.28
   H2O + NAD + 3-Hydroxybenzaldehyde <-> 2 H+ + NADH + 3-Hydroxybenzoate  (cytosol)
   Genes: NC_019729_1_3263747_3262245

Genes: NC_019729_1_3263747_3262245, NC_019729_1_3871774_3870389, NC_019729_1_6920296_6921609